Riboflavin metabolism in Saccharomyces cerevisiae S288C
Subsystem of The Consensus Genome-Scale Metabolic Model of Yeast (hongzhonglu/digital_cell_course), a genome-scale metabolic model of Saccharomyces cerevisiae S288C. It holds 13 reactions and 13 genes.

1. 3,4-dihydroxy-2-butanone-4-phosphate synthase (r_0038), EC 4.1.99.12
   D-ribulose 5-phosphate => 2-hydroxy-3-oxobutyl phosphate + formate + H+  (cytoplasm)
   Genes: RIB3 [YDR487C]
   Evidence: PMID 12595523
   KEGG R07281; MetaNetX MNXR97178

2. riboflavin synthase (r_0967), EC 2.5.1.78
   2-hydroxy-3-oxobutyl phosphate + 5-amino-6-(D-ribitylamino)uracil => 6,7-dimethyl-8-(1-D-ribityl)lumazine + H+ + 2 H2O + phosphate  (cytoplasm)
   Genes: RIB4 [YOL143C]
   KEGG R04457; MetaNetX MNXR97501
   Note: model.S(601,738) curated (PR #222)

3. riboflavin synthase (r_0968), EC 2.5.1.9
   2 6,7-dimethyl-8-(1-D-ribityl)lumazine + H+ => 5-amino-6-(D-ribitylamino)uracil + riboflavin  (cytoplasm)
   Genes: RIB5 [YBR256C]
   KEGG R00066; MetaNetX MNXR103430
   Note: model.S(601,739) curated (PR #222)

4. riboflavin kinase (r_0965), EC 2.7.1.26
   ATP + riboflavin => ADP + FMN + H+  (cytoplasm)
   Genes: FMN1 [YDR236C]
   KEGG R00549; MetaNetX MNXR103429

5. FMN adenylyltransferase (r_0440), EC 2.7.7.2
   ATP + FMN + H+ => diphosphate + FAD  (cytoplasm)
   Genes: FAD1 [YDL045C]
   KEGG R00161; MetaNetX MNXR95501

6. riboflavin-5-phosphate phosphohydrolase (r_4216), EC 3.1.3.2
   FMN + H2O <=> phosphate + riboflavin  (cytoplasm)
   Genes: DIA3 [YDL024C]
   KEGG R00548; MetaNetX MNXR95393
   Note: added after new annotation (PR #142)

7. acid phosphatase (secreted) (r_0116), EC 3.1.3.2
   FMN + H2O => phosphate + riboflavin  (extracellular)
   Genes: PHO5 [YBR093C] or PHO11 [YAR071W] or PHO3 [YBR092C] or PHO12 [YHR215W]
   Evidence: PMID 13405892
   KEGG R00548; MetaNetX MNXR95393

8. GTP cyclohydrolase II (r_0525), EC 3.5.4.25
   GTP + 3 H2O => 2,5-diamino-4-hydroxy-6-(5-phosphoribosylamino)pyrimidine + diphosphate + formate + 2 H+  (cytoplasm)
   Genes: RIB1 [YBL033C]
   KEGG R00425; MetaNetX MNXR100455

9. 2,5-diamino-6-ribosylamino-4(3H)-pyrimidinone 5'-phosphate reductase (NADPH) (r_0015), EC 1.1.1.302
   2,5-diamino-4-hydroxy-6-(5-phosphoribosylamino)pyrimidine + H+ + NADPH => 2,5-diamino-6-(5-phosphono)ribitylamino-4(3H)-pyrimidinone + NADP(+)  (cytoplasm)
   Genes: RIB7 [YBR153W]
   Evidence: PMID 9068650
   KEGG R09376; MetaNetX MNXR112804

10. 2,5-diamino-6-ribitylamino-4(3H)-pyrimidinone 5'-phosphate deaminase (r_0014), EC 3.5.4.26, 5.4.99.28
   2,5-diamino-6-(5-phosphono)ribitylamino-4(3H)-pyrimidinone + H+ + H2O => 5-amino-6-(5-phosphoribitylamino)uracil + ammonium  (cytoplasm)
   Genes: RIB2 [YOL066C]
   Evidence: PMID 9068650
   KEGG R09377; MetaNetX MNXR112805
   Note: KEGG ID curated (PR #220)

11. pyrimidine phosphatase (r_2030)
   5-amino-6-(5-phosphoribitylamino)uracil + H2O => 5-amino-6-(D-ribitylamino)uracil + phosphate  (cytoplasm)
   KEGG R07280; MetaNetX MNXR96145

12. riboflavin kinase (r_0966), EC 2.7.1.26
   ATP + riboflavin => ADP + FMN + H+  (mitochondrion)
   Genes: FMN1 [YDR236C]
   KEGG R00549; MetaNetX MNXR103429

13. FMN adenylyltransferase (r_1790)
   ATP + FMN + H+ => diphosphate + FAD  (mitochondrion)
   Genes: FAD1 [YDL045C]
   KEGG R00161; MetaNetX MNXR95501

Genes: RIB2, RIB7, RIB3, PHO5, PHO11, PHO3, PHO12, FAD1, RIB1, FMN1, RIB4, RIB5, DIA3